One subsystem of Strepto (27410/group-assignment-2021-Group-69420-lycopene-production-in-S.cerevisiae), a genome-scale metabolic model of an organism or community that the file does not name: 13 reactions and 10 genes.
The model file names no subsystems; reactions are grouped by the subsystem or pathway that their identifiers have in BiGG, VMH, KEGG or MetaCyc, so a group may be only a fragment of its pathway.

1. Aldehyde dehydrogenase  propanal  NAD
   H2O + NAD+ + Propanal -> 2 H+ + NADH + Propionate (n-C3:0)  (cytosol)
   Genes: WP_011028965.1 or WP_011029944.1

2. Aldehyde dehydrogenase  aminoacetaldehyde  NAD
   H2O + NAD+ + Aminoacetaldehyde -> Glycine + H+ + NADH  (cytosol)
   Genes: WP_011028965.1 or WP_011029944.1

3. Aldehyde dehydrogenase  hexanal  NAD, EC 1.2.1.3, 1.2.1.36, 1.2.1.48
   H2O + NAD+ + Hexanal -> 2 H+ + Hexanoate (n-C6:0) + NADH  (cytosol)
   Genes: WP_011028965.1 or WP_011029944.1

4. Arabinose reductase, EC 1.1.1.2, 1.1.1.21
   L-Arabinose + H+ + NADPH <-> NADP+ + L Arabinitol  (cytosol)
   Genes: WP_202493887.1

5. Glucarate dehydratase, EC 4.2.1.40
   D-Glucarate -> H2O + 5 Dehydro 4 deoxy D glucarate  (cytosol)
   Genes: WP_011028417.1

6. 5 dehydro 4 deoxyglucarate aldolase, EC 4.1.2.20
   5 Dehydro 4 deoxy D glucarate -> Pyruvate + 2 Hydroxy 3 oxopropanoate  (cytosol)

7. 2 hydroxy 3 oxopropionate reductase  NAD, EC 1.1.1, 1.1.1.60
   (R)-Glycerate + NAD+ <-> H+ + NADH + 2 Hydroxy 3 oxopropanoate  (cytosol)

8. Glyoxalate carboligase, EC 4.1.1.47
   2 Glyoxylate + H+ -> CO2 + 2 Hydroxy 3 oxopropanoate  (cytosol)
   Genes: WP_011031645.1

9. Gluconokinase, EC 2.7.1.12
   ATP + D Gluconate -> 6-Phospho-D-gluconate + ADP + H+  (cytosol)

10. Inositol catabolic reactions  lumped
   ATP + 2-Inosose -> ADP + Dihydroxyacetone phosphate + 2 H+ + Malonate semialdehyde  (cytosol)
   Genes: WP_003972167.1 and WP_011031348.1

11. Alpha N arabinofuranosidase
   3 H2O + Alpha L Arabinan -> 3 L-Arabinose  (extracellular space)
   Genes: WP_134111886.1

12. B phosphoglucomutase, EC 5.4.2.6
   Beta D glucose 6 phosphate <-> Beta D Glucose 1 phosphate  (cytosol)

13. Salicin 6 phosphate glucohydrolase, EC 3.2.1.86
   H2O + Salicin 6-phosphate -> D-Glucose 6-phosphate + 2 Hydroxymethyl phenol  (cytosol)
   Genes: WP_011028409.1 or WP_011028492.1

Genes: WP_011028965.1, WP_011029944.1, WP_202493887.1, WP_011028417.1, WP_011031645.1, WP_003972167.1, WP_011031348.1, WP_134111886.1, WP_011028409.1, WP_011028492.1

Subsystem: Carbohydrates and related molecules